912594.4 (emmamglass/ProbioticsAndWomensHealth): Galactose metabolism
Organism: Mycolicibacterium iranicum
12 reactions and 27 genes.
The model file names no subsystems; reactions are grouped by the subsystem or pathway that their identifiers have in BiGG, VMH, KEGG or MetaCyc, so a group may be only a fragment of its pathway.
The model names genes by KEGG entries, such as mva:Mvan_4227. These are probably homologs, not this organism's own genes.

1. 4-epimerase, EC 5.1.3.2
   UDP-glucose ⇌ UDP-galactose  (cytosol)
   Genes: mva:Mvan_4227 or cwo:Cwoe_5134 or eba:ebA1635 or cak:Caul_5076 or sva:SVA_2032 or psp:PSPPH_4519 or msp:Mspyr1_47700 or erf:FIU90_05980 or nhl:Nhal_3621 or msp:Mspyr1_07120 or nan:AArc1_2417 or och:CES85_0751 or bgq:X265_14075

2. UDPglucose:alpha-D-galactose-1-phosphate uridylyltransferase, EC 2.7.7.12
   D-Galactose 1-phosphate + UDP-glucose ⇌ UDP-galactose + Glucose-1-phosphate  (cytosol)
   Genes: mphl:MPHLCCUG_01547

3. UDP-D-galactopyranose furanomutase, EC 5.4.99.9
   UDP-galactose ⇌ UDP-D-galacto-1,4-furanose  (cytosol)
   Genes: panp:PSNIH2_13110 or msp:Mspyr1_50280

4. Protein-N(Pai)-Phosphohistidine:D-Galactosamine N(Pai)-Phosphotransferase, EC 2.7.1.69
   D-Chondrosamine + Protein N-pros-phosphohistidine ⇌ D-Galactosamine 6-phosphate + Protein histidine  (cytosol)
   Genes: ppe:PEPE_0171

5. Lactose galactohydrolase, EC 3.2.1.108
   beta-Lactose + H2O ⇌ beta D-Galactose + ALPHA-D-GLUCOSE  (cytosol)
   Genes: myn:MyAD_22655 or mva:Mvan_5030 or mdu:MDUV_51600 or pgm:PGRAT_12305

6. Sucrose Alpha-Glucohydrolase, EC 3.2.1.10, 3.2.1.20, 3.2.1.26
   Sucrose + H2O ⇌ D-Fructose + ALPHA-D-GLUCOSE  (cytosol)
   Genes: mva:Mvan_2546 or dco:SAMEA4475696_1400

7. ATP:D-galactose 1-phosphotransferase, EC 2.7.1.6
   ATP + Galactose ⇌ ADP + H+ + D-Galactose 1-phosphate  (cytosol)
   Genes: mphl:MPHLCCUG_01546

8. Galactitol:NAD+ 2-oxidoreductase, EC 1.1.1.16
   Dulcose + NAD ⇌ D-Tagatose + NADH + H+  (cytosol)
   Genes: malu:KU6B_04600

9. CTP:D-Tagatose 6-phosphate 1-phosphotransferase, EC 2.7.1.11
   D-Tagatose 6-phosphate + CTP ⇌ D-Tagatose 1,6-biphosphate + H+ + CDP  (cytosol)
   Genes: mva:Mvan_1394

10. ITP:D-Tagatose 6-phosphate 1-phosphotransferase, EC 2.7.1.11
   ITP + D-Tagatose 6-phosphate ⇌ H+ + IDP + D-Tagatose 1,6-biphosphate  (cytosol)
   Genes: mva:Mvan_1394

11. UTP:D-Tagatose 6-phosphate 1-phosphotransferase, EC 2.7.1.11
   UTP + D-Tagatose 6-phosphate ⇌ UDP + H+ + D-Tagatose 1,6-biphosphate  (cytosol)
   Genes: mva:Mvan_1394

12. ATP:D-tagatose-6-phosphate 1-phosphotransferase, EC 2.7.1.11, 2.7.1.144, 2.7.1.56
   ATP + D-Tagatose 6-phosphate ⇌ ADP + H+ + D-Tagatose 1,6-biphosphate  (cytosol)
   Genes: mva:Mvan_1394 or mgi:Mflv_4245

Genes: mva:Mvan_4227, cwo:Cwoe_5134, eba:ebA1635, cak:Caul_5076, sva:SVA_2032, psp:PSPPH_4519, msp:Mspyr1_47700, erf:FIU90_05980, nhl:Nhal_3621, msp:Mspyr1_07120, nan:AArc1_2417, och:CES85_0751, bgq:X265_14075, ppe:PEPE_0171, mphl:MPHLCCUG_01547, myn:MyAD_22655, mva:Mvan_5030, mdu:MDUV_51600, pgm:PGRAT_12305, panp:PSNIH2_13110, msp:Mspyr1_50280, mphl:MPHLCCUG_01546, mva:Mvan_2546, dco:SAMEA4475696_1400, malu:KU6B_04600, mva:Mvan_1394, mgi:Mflv_4245